Shewanella_sp_NWS_MAG_00001_testmultiplegenomes (TheMEMOLab/SalmonMicrobialGenomeAtlas_SMGA): Carbon fixation in photosynthetic organisms
Organism: an organism or community that the file does not name
4 reactions and 4 genes.
The model file names no subsystems; reactions are grouped by the subsystem or pathway that their identifiers have in BiGG, VMH, KEGG or MetaCyc, so a group may be only a fragment of its pathway.

1. D fructose 6 phosphate D erythrose 4 phosphate lyase adding phosphate acetyl phosphate forming, EC 4.1.2.22
   Phosphate + D-Fructose 6-phosphate <-> H2O + Acetyl phosphate + D-Erythrose 4-phosphate  (cytosol)
   Genes: Shewanella_sp._NWS_MAG_00001__testmultiplegenomes.RAST.CDS.1112

2. D Fructose 6 phosphate D glyceraldehyde 3 phosphate glycolaldehyde transferase, EC 2.2.1.1
   D-Fructose 6-phosphate + Glyceraldehyde 3-phosphate <-> D-Erythrose 4-phosphate + D-Xylulose 5-phosphate  (cytosol)
   Genes: Shewanella_sp._NWS_MAG_00001__testmultiplegenomes.RAST.CDS.2289

3. Sedoheptulose 1 7 bisphosphate D glyceraldehyde 3 phosphate lyase, EC 4.1.2.-, 4.1.2.13
   Sedoheptulose 1,7-bisphosphate <-> D-Erythrose 4-phosphate + Dihydroxyacetone phosphate  (cytosol)
   Genes: Shewanella_sp._NWS_MAG_00001__testmultiplegenomes.RAST.CDS.2292

4. ATP D ribulose 5 phosphate 1 phosphotransferase, EC 2.7.1.19
   ATP + D-Ribulose 5-phosphate -> H+ + ADP + D-Ribulose 1,5-bisphosphate  (cytosol)
   Genes: Shewanella_sp._NWS_MAG_00001__testmultiplegenomes.RAST.CDS.1788

Genes: Shewanella_sp._NWS_MAG_00001__testmultiplegenomes.RAST.CDS.1112, Shewanella_sp._NWS_MAG_00001__testmultiplegenomes.RAST.CDS.2289, Shewanella_sp._NWS_MAG_00001__testmultiplegenomes.RAST.CDS.1788, Shewanella_sp._NWS_MAG_00001__testmultiplegenomes.RAST.CDS.2292